GCA_023347275.1 (dienerlab/2026_strain_course): S-adenosyl-L-methionine cycle II
Organism: an organism or community that the file does not name
4 reactions and 2 genes.

reaction | equation | compartment | EC | gene rule | PMID
rxn03052_c0: 5-Methyltetrahydropteroyltri-L-glutamate:L-homocysteine S-methyltransferase | Homocysteine + 5-Methyltetrahydropteroyltri-L-glutamate -> L-Methionine + Tetrahydropteroyltri-L-glutamate | cytosol | 2.1.1.14 | - | -
rxn00126_c0: ATP:L-methionine S-adenosyltransferase | H2O + ATP + L-Methionine -> PPi + Phosphate + H+ + S-Adenosyl-L-methionine | cytosol | 2.5.1.6 | CP094468_1_687 | -
rxn16206_c0: 5-methyltetrahydropteroyltri-L-glutamate:L-selenohomocysteine Se-methyltransferase | 5-Methyltetrahydropteroyltri-L-glutamate + Selenohomocysteine <-> Tetrahydropteroyltri-L-glutamate + Selenomethionine | cytosol | 2.1.1.13 | CP094468_1_2146 | -
rxn03264_c0: ATP:L-selenomethione S-adenosyltransferase | H2O + ATP + Selenomethionine -> PPi + Phosphate + H+ + Se-Adenosylselenomethionine | cytosol | 2.5.1.6 | CP094468_1_687 | -